525381.4 (emmamglass/PATHGENN): Reactions with no subsystem
Organism: Streptococcus pneumoniae TCH8431/19A
86 reactions and 95 genes.
The model names genes by KEGG entries, such as pdh:B9T62_09705. These are probably homologs, not this organism's own genes.

1. 3'(2'),5'-BISPHOSPHATE-NUCLEOTIDASE-RXN, EC 3.1.3.7
   H2O + Adenosine 3-5-bisphosphate => Phosphate + AMP  (cytosol)
   Genes: pdh:B9T62_09705 or spd:SPD_1153 or roc:HF520_08895 or dal:Dalk_2742

2. tRNA-guanine:queuine tRNA-ribosyltransferase, EC 2.4.2.29
   Base Q + tRNA guanine <=> tRNA queuine + Guanine  (cytosol)
   Genes: spn:SP_2058 or psf:PSE_3210

3. ATP:adenylylsulfate 3'-phosphotransferase, EC 2.7.1.25
   Adenylylselenate + ATP <=> 3'-Phosphoadenylylselenate + ADP + H+  (cytosol)
   Genes: rpd:RPD_1153 or cfm:BJL90_12025 or fer:FNB15_04195 or bob:GN304_01215 or rpe:RPE_1761 or gur:Gura_3828 or bvl:BF3285c1_0489

4. Dihydrolipoamide Dehydrogenase, EC 1.8.1.4
   Dihydrolipoamide + NAD <=> Lipoamide + NADH + H+  (cytosol)
   Genes: spd:SPD_1025

5. PYRUVATEDECARB-RXN, EC 1.2.4.1
   Pyruvate + H+ + Lipoamide => S-Acetyldihydrolipoamide + CO2  (cytosol)
   Genes: spn:SP_1164 or spn:SP_1163

6. 3-Methyl-2-Oxobutanoate:Lipoamide Oxidoreductase(Decarboxylating And Acceptor-2-Methylpropanoylating), EC 1.2.4.4
   H+ + 3-Methyl-2-oxobutanoate + Lipoamide => S-(2-Methylpropionyl)-dihydrolipoamide + CO2  (cytosol)
   Genes: ara:Arad_3395

7. 2-oxoisovalerate dehydrogenase, putative / 3-methyl-2-oxobutanoate dehydrogenase, putative / branched-chain alpha-keto acid dehydrogenase E1 alpha subunit, putative, EC 1.2.4.4
   2-Oxo-3-methylvalerate + H+ + Lipoamide <=> S-(2-Methylbutanoyl)-dihydrolipoamide + CO2  (cytosol)
   Genes: ara:Arad_3395

8. N-Acetylmuramoyl-Ala amidohydrolase, EC 3.5.1.28
   N-Acetylmuramoyl-Ala + H2O <=> N-Acetyl-D-muramoate + L-Alanine  (cytosol)
   Genes: aoe:Clos_2439 or aur:HMPREF9243_1865 or bcy:Bcer98_3449 or thl:TEH_08900 or roc:HF520_02550 or stn:STND_1949 or cdy:F3K33_24735 or lji:ELX58_00760 or snt:SPT_1895

9. Protein biosynthesis
   0.5 L-Alanine + 0.25 L-Arginine + 0.5 L-Asparagine + 0.5 L-Aspartate + 0.05 L-Cysteine + 0.25 L-Glutamine + 0.5 L-Glutamate + 0.5 Glycine + 0.05 L-Histidine + 0.5 L-Isoleucine + 0.5 L-Leucine + 0.5 L-Lysine + 0.25 L-Methionine + 0.5 L-Phenylalanine + 0.25 L-Proline + 0.5 L-Serine + 0.5 L-Threonine + 0.05 L-Tryptophan + 0.25 L-Tyrosine + 0.5 L-Valine + H2O + 20 ATP => Protein biosynthesis + 20 ADP + 20 Phosphate  (cytosol)

10. Biomass Reaction
   0.4 Protein biosynthesis + 0.15 RNA transcription + 0.05 DNA replication + 0.05 Lipid + 0.2 Cell Wall polymer + 0.2 Cofactor Pool + 20 H2O + 20 ATP => Biomass + 20 ADP + 20 Phosphate  (cytosol)

11. Acetaldehyde oxime hydro-lyase, EC 4.99.1.5
   Aldoxime <=> R-CN + H2O  (cytosol)
   Genes: noh:G5V57_16060

12. CTP:tRNA cytidylyltransferase, EC 2.7.7.72
   CTP + tRNA with a 3' cytidine <=> tRNA with a 3' CC + PPi + H+  (cytosol)
   Genes: snt:SPT_1496 or cni:Calni_0967 or bbev:BBEV_1179

13. ATP:tRNA adenylyltransferase, EC 2.7.7.72
   tRNA with a 3' CC + ATP <=> tRNA with a 3' CCA end + PPi + H+  (cytosol)
   Genes: snt:SPT_1496 or cni:Calni_0967 or bbev:BBEV_1179

14. O3-Acetyl-L-serine acetate-lyase (adding hydrogen sulfide), EC 2.5.1.47, 2.5.1.49
   H2S2O3 + O-Acetyl-L-serine + trdrd <=> Sulfite + L-Cysteine + Acetate + H+ + trdox  (cytosol)
   Genes: spnn:T308_04700 or spd:SPD_1074 or spd:SPD_2037 or bfd:NCTC4823_03054

15. Hydrogen Sulfide Nadp Oxidoreductase
   3 H2O + NADP + H2S <=> NADPH + 5 H+ + Sulfite  (cytosol)
   Genes: rpc:RPC_0660 or vni:VIBNI_B0047

16. O-Succinylhomoserine (Thiol)-Lyase, EC 2.5.1.48
   L-Cysteine + O-Succinyl-L-homoserine => Cystathionine + Succinate + H+  (cytosol)
   Genes: sjj:SPJ_1429

17. thiazole phosphate synthesis
   1-deoxy-D-xylulose5-phosphate + ATP + L-Tyrosine + L-Cysteine => 4-Hydroxy-benzylalcohol + H2O + CO2 + PPi + AMP + L-Alanine + 2 H+ + 4-Methyl-5--2-phosphoethyl-thiazole  (cytosol)

18. 4-hydroxy-benzyl-alcohol dehydrogenase
   4-Hydroxy-benzylalcohol + NAD => p-Hydroxybenzaldehyde + NADH + H+  (cytosol)

19. [enzyme]-S-sulfanylcysteine:tRNA-uridine sulfurtransferase(ATP-hydrolysing), EC 2.8.1.4
   tRNA uridine + C15812 + ATP <=> tRNA containing s2U + C15811 + PPi + AMP  (cytosol)
   Genes: spn:SP_0118

20. precorrin-6Y C5,15-methyltransferase (decarboxylating), EC 2.1.1.132
   Cobalt-precorrin 6B + 2 S-Adenosyl-L-methionine <=> Cobalt-precorrin 8 + CO2 + 2 S-Adenosyl-homocysteine + H+  (cytosol)
   Genes: metb:AW729_06750 or mif:Metin_0155

21. Udp-Glucose:1,2-Diacyl-3-O-(Alpha-D-Glucopyranosyl)-Sn-Glycerol (1->2) Glucosyltransferase, EC 2.4.1.208
   1,2-Diacyl-3-O-(alpha-D-glucopyranosyl)-sn-glycerol + UDP-glucose <=> Glcalpha1->2Glcalpha1->3acyl2Gro + UDP  (cytosol)
   Genes: efu:HMPREF0351_10963

22. Os03g0599800 protein, EC 5.4.99.30
   UDP-L-arabinofuranose <=> UDP-L-arabinose  (cytosol)
   Genes: ssu:SSU05_0606 or ssob:DK181_05665

23. 6-Phospho-Beta-D-Glucosyl-(1->4)-D-Glucose 6-Phosphoglucohydrolase, EC 3.2.1.86
   cellobiose 6-phoshate + H2O <=> beta-D-Glucose + beta-D-Glucose 6-phosphate  (cytosol)
   Genes: snt:SPT_0608 or sof:NCTC11214_02786 or sjj:SPJ_2027 or snt:SPT_0751 or spd:SPD_0247

24. Monocarboxylic acid amide amidohydrolase, EC 3.5.1.4
   Monocarboxylic acid amide + H2O <=> Carboxylic acid + NH3  (cytosol)
   Genes: lagg:B0E33_10030 or vei:Veis_0353 or fbt:D770_25305

25. Pled, EC 2.7.7.65
   2 GTP <=> cdiGMP + 2 PPi + 2 H+  (cytosol)
   Genes: asoc:CB4_03438 or csq:CSCA_1240 or pseg:D3H65_14115 or afl:Aflv_1936 or mzi:HWN40_06070 or mhor:MSHOH_2111 or mev:Metev_1159 or sphn:BV902_20090

26. GDP-mannose:D-Glc-beta-(1->4)-Glc-alpha-1-diphospho-ditrans,octacis-undecaprenol 3-alpha-mannosyltransferase, EC 2.4.1.252
   D-Glc-beta-(1->4)-Glc-alpha-1-diphospho-ditrans,octacis-undecaprenol + GDP-mannose <=> D-Man-alpha-(1->3)-D-Glc-beta-(1->4)-D-Glc-alpha-1-diphospho-ditrans,octacis-undecaprenol + GDP  (cytosol)
   Genes: sya:A6768_08575

27. dTDPglucose 4-epimerase, EC 5.1.3.2
   dTDPglucose <=> dTDP-galactose  (cytosol)
   Genes: snt:SPT_1748 or snd:MYY_1762 or spw:SPCG_1588 or smb:smi_0341

28. Nicotinate Nucleotide Pyrophosphate Phosphoribosyltransferase Carboxylating
   H+ + 5 PRPP + 3 Quinolinate => 13 CO + 6 PPi + 3 Nicotinate ribonucleotide  (cytosol)
   Genes: spd:SPD_1826

29. Atp:L-Selenomethione S-Adenosyltransferase, EC 2.5.1.6
   H2O + ATP + Selenomethionine <=> Se-Adenosylselenomethionine + Phosphate + PPi + H+  (cytosol)
   Genes: spn:SP_0762

30. (S)-2-Acetolactate pyruvate-lyase (carboxylating), EC 2.2.1.6
   Pyruvate + 2-Hydroxyethyl-ThPP <=> TPP + (2S)-2-hydroxy-2-methyl-3-oxobutanoate  (cytosol)
   Genes: spn:SP_0445 or spn:SP_0446

31. (S)-2-Aceto-2-hydroxybutanoate pyruvate-lyase (carboxylating), EC 2.2.1.6
   2-Oxobutyrate + 2-Hydroxyethyl-ThPP <=> 2-Aceto-2-hydroxybutanoate + TPP  (cytosol)
   Genes: spn:SP_0445 or spn:SP_0446

32. 2-Acetolactate pyruvate-lyase (carboxylating), EC 2.2.1.6
   Pyruvate + 2-Hydroxyethyl-ThPP <=> TPP + ALCTT  (cytosol)
   Genes: spn:SP_0445 or spn:SP_0446

33. Purine-Nucleoside:Phosphate Ribosyltransferase, EC 2.4.2.1
   Purine + Ribose 1-phosphate => Nebularine + Phosphate  (cytosol)
   Genes: snt:SPT_1371 or spd:SPD_0730

34. Glucose 6-Phosphate Dehydrogenase (G6P-A), EC 1.1.1.49
   NADP + 6-O-phosphonato-alpha-D-glucopyranose <=> NADPH + H+ + 6-phospho-D-glucono-1-5-lactone  (cytosol)
   Genes: snt:SPT_0986

35. rxn03282, EC 1.1.1.1
   5beta-Cholestane-3alpha,7alpha,26-triol + NAD <=> 3alpha,7alpha-Dihydroxy-5beta-cholestan-26-al + NADH + H+  (cytosol)
   Genes: spn:SP_1855 or std:SPPN_10495

36. Fructokinase, EC 2.7.1.1, 2.7.1.4
   ATP + D-Fructose <=> ADP + H+ + D-fructose-6-phosphate  (cytosol)
   Genes: snt:SPT_1659

37. glutathione-disulfide reductase, EC 1.8.1.7
   NADH + H+ + Oxidized glutathione <=> NAD + 2 GSH  (cytosol)
   Genes: llm:llmg_2331 or sjj:SPJ_0726

38. Cyanoglycoside glucohydrolase, EC 3.2.1.21
   Cyanoglycoside + H2O <=> Cyanohydrin + D-Glucose  (cytosol)
   Genes: noa:BKM31_32915

39. B-Galactosidase, EC 3.2.1.108, 3.2.1.23
   Galactose + D-Glucose => LACT + H2O  (cytosol)
   Genes: stv:V470_03170 or snt:SPT_0670

40. 4-(phosphonooxy)threonine:NAD oxidoreductase, EC 1.1.1.262
   NAD + 4-(Phosphonooxy)-threonine => NADH + CO2 + 3-Amino-2-oxopropyl phosphate  (cytosol)
   Genes: rhj:HZY79_12550

41. UDP-glucose:ditrans,octacis-undecaprenyl-phosphate glucose phosphotransferase, EC 2.7.8.31
   (2Z,6Z,10Z,14Z,18Z,22Z,26Z,30Z,34E,38E)-3,7,11,15,19,23,27,31,35,39,43-undecamethyltetratetraconta-2,6,10,14,18,22,26,30,34,38,42-undecaen-1-yl phosphate + UDP-glucose <=> alpha-D-Glucopyranosyl-diphospho-ditrans,octacis-undecaprenol + UMP  (cytosol)
   Genes: pbor:BSF38_00473 or boa:Bovatus_00228

42. Acylphosphatase, EC 3.6.1.7
   H2O + 1,3-Bisphospho-D-glycerate => Phosphate + H+ + 3-Phosphoglycerate  (cytosol)
   Genes: spd:SPD_1772

43. Alpha-Amylase, Amy3, Putative / 1,4-Alpha-D-Glucan Glucanohydrolase, Putative, EC 3.2.1.1
   Starch <=> Dextrin  (cytosol)
   Genes: spn:SP_1382

44. Reduced-Riboflavin:Nad+ Oxidoreductase, EC 1.5.1.30, 1.5.1.41
   NADH + 2 H+ + Riboflavin <=> Reduced riboflavin + NAD  (cytosol)
   Genes: lpw:LpgJCM5343_16820 or lga:LGAS_1750 or ldb:Ldb2060

45. Fadh2:Nad+ Oxidoreductase, EC 1.5.1.37
   NADH + FAD + H+ <=> FADH2 + NAD  (cytosol)
   Genes: lpw:LpgJCM5343_16820 or lga:LGAS_1750 or ldb:Ldb2060

46. 2-dehydro-L-idonate:NADP+ 5-oxidoreductase, EC 1.1.1.274
   2-Dehydro-D-galactonate + NADP <=> 2,5-diketo-D-gluconate + NADPH + H+  (cytosol)
   Genes: amyc:CU254_05605

47. Udp Glucose Nad 6 Oxidoreductase
   H2O + NAD + UDP-glucose => UDPglucuronate + NADH + 4 H+  (cytosol)
   Genes: snc:HMPREF0837_10450 or snp:SPAP_0204

48. Melibiose Galactohydrolase (Glc-A)
   H2O + Melibiose <=> Galactose + ALPHA-D-GLUCOSE  (cytosol)
   Genes: snt:SPT_1821

49. ATP:N-acetyl-D-glucosamine 1-phosphotransferase, EC 2.7.1.162
   ATP + N-Acetyl-beta-D-glucosamine <=> 2-acetamido-2-deoxy-1-O-phosphonato-alpha-D-glucopyranose + ADP + H+  (cytosol)
   Genes: sgn:SGRA_0649

50. 4-amino-2-methyl-5-phosphomethylpyrimidine synthetase
   H2O + NAD + AIR => NADH + 2 Formate + 3 H+ + 4-Amino-5-phosphomethyl-2-methylpyrimidine  (cytosol)

51. Glycerol-3-Phosphate: Acyl-Coa Acyltransferase (16:0), EC 2.3.1.15
   H+ + Glycerol-3-phosphate + Palmitoyl-CoA => CoA + 1-hexadecanoyl-sn-glycerol 3-phosphate  (cytosol)

52. palmitoyl-1-acylglycerol-3-phosphate O-acyltransferase, EC 2.3.1.51
   Palmitoyl-CoA + 1-hexadecanoyl-sn-glycerol 3-phosphate => 1,2-dihexadecanoyl-sn-glycerol 3-phosphate + CoA  (cytosol)

53. Phosphatidate phosphatase (n-C16:0), EC 3.1.3.4
   H2O + 1,2-dihexadecanoyl-sn-glycerol 3-phosphate => Phosphate + H+ + 1,2-Diacyl-sn-glycerol dihexadecanoyl  (cytosol)

54. palmitoyl-UDP-glucosyltransferase (monoglucosyl)
   1,2-Diacyl-sn-glycerol dihexadecanoyl + UDP-glucose => Monoglucosyl-1,2 dipalmitoylglycerol + UDP  (cytosol)

55. palmitoyl-UDP-glucosyltransferase (diglucosyl)
   UDP-glucose + Monoglucosyl-1,2 dipalmitoylglycerol => Diglucosyl-1,2 dipalmitoylglycerol + UDP  (cytosol)

56. Lipid composition
   0.005 Phosphatidylglycerophosphate dihexadecanoyl + 0.005 Phosphatidylglycerol dioctadecanoyl + 0.005 Phosphatidylglycerophosphate ditetradecanoyl + 0.005 Diglucosyl-1,2 dipalmitoylglycerol + 0.005 Diglucosyl-1,2 dimyristoylglycerol + 0.005 Monoglucosyl-1,2 dipalmitoylglycerol + 0.005 Monoglucosyl-1,2 dimyristoylglycerol => Lipid  (cytosol)

57. CDP-diacylglycerol synthetase (n-C16:0), EC 2.7.7.41
   CTP + 1,2-dihexadecanoyl-sn-glycerol 3-phosphate => CDP-1,2-dihexadecanoylglycerol + PPi + H+  (cytosol)

58. Phosphatidylglycerol synthase (n-C16:0), EC 2.7.8.5
   Glycerol-3-phosphate + CDP-1,2-dihexadecanoylglycerol => CMP + Phosphatidylglycerophosphate dihexadecanoyl  (cytosol)

59. RXN-9771
   H2O + Iminoaspartate => NH3 + Oxaloacetate  (cytosol)

60. glycerol-3-phosphate acyltransferase (C14:0), EC 2.3.1.15
   Glycerol-3-phosphate + Myristoyl-ACP => 1-tetradecanoyl-sn-glycerol 3-phosphate + ACP  (cytosol)

61. 1-tetradecanoyl-sn-glycerol 3-phosphate O-acyltransferase (n-C14:0), EC 2.3.1.51
   1-tetradecanoyl-sn-glycerol 3-phosphate + H+ + Myristoyl-ACP => 1,2-ditetradecanoyl-sn-glycerol 3-phosphate + ACP  (cytosol)

62. Phosphatidate phosphatase (n-C14:0), EC 3.1.3.4
   1,2-ditetradecanoyl-sn-glycerol 3-phosphate + H2O => 1,2-Diacyl-sn-glycerol ditetradecanoyl + Phosphate + H+  (cytosol)

63. myristoyl-UDP-glucosyltransferase (monoglucosyl)
   UDP-glucose + 1,2-Diacyl-sn-glycerol ditetradecanoyl => UDP + Monoglucosyl-1,2 dimyristoylglycerol  (cytosol)

64. myristoyl-UDP-glucosyltransferase (diglucosyl)
   Monoglucosyl-1,2 dimyristoylglycerol + UDP-glucose => Diglucosyl-1,2 dimyristoylglycerol + UDP  (cytosol)

65. CDP-diacylglycerol synthetase (n-C14:0), EC 2.7.7.41
   CTP + 1,2-ditetradecanoyl-sn-glycerol 3-phosphate => PPi + H+ + CDP-1,2-ditetradecanoylglycerol  (cytosol)

66. Phosphatidylglycerol synthase (n-C14:0), EC 2.7.8.5
   CDP-1,2-ditetradecanoylglycerol + Glycerol-3-phosphate => Phosphatidylglycerophosphate ditetradecanoyl + CMP  (cytosol)

67. Fatty Acid Biosynthesis (N-C18:0)
   16 NADPH + 15 H+ + Acetoacetyl-ACP + 7 Malonyl-acyl-carrierprotein- => Octadecanoyl-ACP + 8 H2O + 16 NADP + 7 CO2 + 7 ACP  (cytosol)

68. glycerol-3-phosphate acyltransferase (C18:0), EC 2.3.1.15
   H+ + Glycerol-3-phosphate + Octadecanoyl-ACP => 1-octadecanoyl-sn-glycerol 3-phosphate + ACP  (cytosol)

69. 1-octadecanoyl-sn-glycerol 3-phosphate O-acyltransferase (n-C18:0), EC 2.3.1.51
   1-octadecanoyl-sn-glycerol 3-phosphate + 2 H+ + Octadecanoyl-ACP => 1,2-dioctadecanoyl-sn-glycerol 3-phosphate + ACP  (cytosol)

70. CDP-diacylglycerol synthetase (n-C18:0), EC 2.7.7.41
   CTP + 1,2-dioctadecanoyl-sn-glycerol 3-phosphate => PPi + H+ + CDP-1,2-dioctadecanoylglycerol  (cytosol)

71. Phosphatidylglycerol synthase (n-C18:0), EC 2.7.8.5
   CDP-1,2-dioctadecanoylglycerol + Glycerol-3-phosphate => Phosphatidylglycerophosphate dioctadecanoyl + CMP  (cytosol)

72. phosphatidylglycerol phosphate phosphatase (n-C18:0), EC 3.1.3.27
   H2O + Phosphatidylglycerophosphate dioctadecanoyl => Phosphate + H+ + Phosphatidylglycerol dioctadecanoyl  (cytosol)

73. Aldehyde Dehydrogenase [Nad(P)+], EC 1.2.1.3, 1.2.1.5
   alpha-Tolualdehyde + H2O + NAD + 6 H+ => NADH + octanoate  (cytosol)

74. Cofactor Pool
   0.005 Mn2+ + 0.005 Mg + 0.005 Na+ + 0.005 K+ + 0.005 BIOT + 0.005 PAN + 0.005 Pyridoxol + 0.005 Folate + 0.005 Nicotinamide + 0.005 ABEE + 0.005 Riboflavin + 0.005 Thiamin + 0.005 Co2+ + 0.005 Ca2+ + 0.005 Fe2+ + 0.005 Cl- + 0.005 Acetyl-CoA + 0.0005 CoA + 0.0005 FAD + 0.005 NAD + 0.005 NADH + 0.005 NADP + 0.005 NADPH + 0.005 ATP + 0.005 ADP + 0.5 Phosphate + 0.005 PPi + 0.005 GTP + 0.005 GDP => Cofactor Pool  (cytosol)

75. Peptidoglycan synthesis
   Undecaprenyl-diphospho-N-acetylmuramoyl-(N-acetylglucosamine)-L-alanyl-gamma-D-glutamyl-L-lysyl-D-alanyl-D-alanine + Undecaprenyl-diphospho-N-acetylmuramoyl--N-acetylglucosamine-L-ala-D-glu-meso-2-6-diaminopimeloyl-D-ala-D-ala + 4 ATP + H2O => generic peptidoglycan (mass) + Bactoprenyl diphosphate + 0.5 D-Alanine + 4 ADP + 4 Phosphate  (cytosol)

76. Gram positive cell wall biosynthesis
   0.05 Teichoic acid + 1.5 generic peptidoglycan (mass) => Cell Wall polymer  (cytosol)

77. RNA transcription
   0.5 CTP + 0.5 UTP + 2 ATP + 0.5 GTP + H2O => RNA transcription + 2 ADP + 2 Phosphate + PPi  (cytosol)

78. CYSTATHIONASE-RXN
   H2O + (2R)-2-azaniumyl-4-{[(2R)-2-azaniumyl-2-carboxylatoethyl]sulfanyl}butanoate => L-Cysteine + L-Homoserine  (cytosol)

79. DNA replication
   dATP + 0.5 dCTP + TTP + 0.5 dGTP + 4 ATP + H2O => DNA replication + 4 ADP + 4 Phosphate + PPi  (cytosol)

80. 5',5'''-P-1,P-4-tetraphosphate phosphorylase
   ADP + GTP + H+ => H2O + Phosphate + AppppA  (cytosol)

81. Teichoic acid biosynthesis
   N-Acetyl-beta-D-mannosaminyl-1,4-N-acetyl-D- glucosaminyldiphosphoundecaprenol + CDPglycerol => CMP + Teichoic acid  (cytosol)

82. diaminopimelate dehydrogenase
   NADPH + NH3 + 2 H+ + tetrahydrodipicolinate => NADP + meso-2,6-Diaminopimelate  (cytosol)

83. Hydrogen selenide:NADP+ oxidoreductase, EC 1.8.1.2
   3 H2O + 3 NADPH + Selenide => 3 NADP + 10 H+ + Selenite  (cytosol)

84. Acetyl-Coa Carboxylase (Biotin-Dependent), EC 6.4.1.2
   Carboxybiotin-carboxyl-carrier protein + Acetyl-CoA <=> Malonyl-CoA + Holo-[carboxylase]  (cytosol)
   Genes: spn:SP_0426 or spd:SPD_0390

85. Acetyl-Coa:Malonyl-Coa C-Acetyltransferase (Decarboxylating), EC 2.3.1.194
   Acetyl-CoA + H+ + Malonyl-CoA => CoA + CO2 + Acetoacetyl-CoA  (cytosol)

86. biotin carboxylase, EC 6.3.4.14
   ATP + H2CO3 + Holo-[carboxylase] <=> ADP + Phosphate + H+ + Carboxybiotin-carboxyl-carrier protein  (cytosol)
   Genes: spn:SP_0425